One subsystem of Bacillus_sp._bc15_proteins_newids (pranjan77/syncom_tests), a genome-scale metabolic model of Bacillus sp. bc15: 3 reactions and 1 gene.
The model file names no subsystems; reactions are grouped by the subsystem or pathway that their identifiers have in BiGG, VMH, KEGG or MetaCyc, so a group may be only a fragment of its pathway.

- L-Glutamate + H2O + NAD+ <=> 2-Oxoglutarate + H+ + NADH + Ammonium in the cytosol. Glutamate dehydrogenase  NAD (EC 1.4.1.2, 1.4.1.3, 1.4.1.4), encoded by Bacillus_sp__bc15_BUA87_RS10135. Rhea 15133, 15134; KEGG R00243; MetaNetX MNXR100085.
- L-Glutamate + H2O + NADP+ <=> 2-Oxoglutarate + H+ + NADPH + Ammonium in the cytosol. Glutamate dehydrogenase (NADP) (EC 1.4.1.13, 1.4.1.3, 1.4.1.4), no gene assigned. Rhea 11612, 11613; KEGG R00248; MetaNetX MNXR100086.
- N-Acetyl-D-glucosamine 1-phosphate + H+ + UTP <=> Diphosphate + UDP-N-acetyl-D-galactosamine in the cytosol. UDP N acetylglucosamine diphosphorylase (EC 2.7.7.23), no gene assigned. MetaNetX MNXR105047.

Subsystem: Glutamate metabolism